di-homo-gamma-linolenate metabolites biosynthesis in Isoalcanivorax pacificus
Subsystem of Alcanivorax-pacificus (paromita98/RECONSTRUCTION-OF-GENOME-SCALE-METABOLIC-MODEL), a genome-scale metabolic model of Isoalcanivorax pacificus. It holds 25 reactions.

reaction | equation | compartment | EC | gene rule | PMID
Phosphatidylcholine 2-acylhydrolase | H2O + Lecithin <-> H+ + Carboxylic acid + 2-Lysolecithin | cytosol | 3.1.1.4 | - | -
Plasmenylethanolamine 2-acylhydrolase | H2O + Plasmenylethanolamine <-> H+ + Carboxylic acid + 1-Alkenylglycerophosphoethanolamine | cytosol | 3.1.1.4 | - | -
Plasmanylcholine 2-acylhydrolase | H2O + 1-Radyl-2-acyl-sn-glycero-3-phosphocholine <-> H+ + Carboxylic acid + 1-Alkyl-sn-glycero-3-phosphocholine | cytosol | 3.1.1.4 | - | -
Plasmenylcholine 2-acylhydrolase | H2O + Plasmenylcholine <-> H+ + Carboxylic acid + 1-Alkenylglycerophosphocholine | cytosol | 3.1.1.4 | - | -
Plasmenylcholine 2-acylhydrolase | H2O + Plasmenylcholine <-> H+ + 1-Alkenylglycerophosphocholine + Alkanate | cytosol | 3.1.1.4 | - | -
Phospholipase A2 (phosphatidate, n-C12:0) (periplasm) | H2O + 1,2-didodecanoyl-sn-glycerol 3-phosphate -> 2 H+ + ddca + 1-dodecanoyl-sn-glycerol 3-phosphate | cytosol | 3.1.1.4 | - | -
Phospholipase A2 (phosphatidate, n-C14:0) (periplasm) | H2O + 1,2-ditetradecanoyl-sn-glycerol 3-phosphate -> 2 H+ + Myristic acid + 1-tetradecanoyl-sn-glycerol 3-phosphate | cytosol | 3.1.1.4 | - | -
Phospholipase A2 (phosphatidate, n-C14:1) (periplasm) | H2O + 1,2-ditetradec-7-enoyl-sn-glycerol 3-phosphate -> H+ + 1-tetradec-7-enoyl-sn-glycerol 3-phosphate + tetradecenoate | cytosol | 3.1.1.4 | - | -
Phospholipase A2 (phosphatidate, n-C16:0) (periplasm) | H2O + 1,2-dihexadecanoyl-sn-glycerol 3-phosphate -> H+ + Palmitate + 1-hexadecanoyl-sn-glycerol 3-phosphate | cytosol | 3.1.1.4 | - | -
Phospholipase A2 (phosphatidate, n-C16:1) (periplasm) | H2O + 1,2-dihexadec-9-enoyl-sn-glycerol 3-phosphate -> H+ + 1-hexadec-9-enoyl-sn-glycerol 3-phosphate + hexadecenoate | cytosol | 3.1.1.4 | - | -
Phospholipase A2 (phosphatidate, n-C18:0) (periplasm) | H2O + 1,2-dioctadecanoyl-sn-glycerol 3-phosphate -> 2 H+ + 1-octadecanoyl-sn-glycerol 3-phosphate + ocdca | cytosol | 3.1.1.4 | - | -
Phospholipase A2 (phosphatidate, n-C18:1) (periplasm) | H2O + 1,2-dioctadec-11-enoyl-sn-glycerol 3-phosphate -> H+ + 1-octadec-11-enoyl-sn-glycerol 3-phosphate + octadecenoate | cytosol | 3.1.1.4 | - | -
Phospholipase A2 (phosphatidylethanolamine, n-C12:0) (periplasm) | H2O + phosphatidylethanolamine didodecanoyl -> H+ + ddca + 1-Acyl-sn-glycero-3-phosphoethanolamine dodecanoyl | cytosol | 3.1.1.4 | - | -
Phospholipase A2 (phosphatidylethanolamine, n-C14:0) (periplasm) | H2O + phosphatidylethanolamine ditetradecanoyl -> H+ + Myristic acid + 1-Acyl-sn-glycero-3-phosphoethanolamine tetradecanoyl | cytosol | 3.1.1.4 | - | -
Phospholipase A2 (phosphatidylethanolamine, n-C14:1) (periplasm) | H2O + phosphatidylethanolamine ditetradec-7-enoyl -> H+ + tetradecenoate + 1-Acyl-sn-glycero-3-phosphoethanolamine tetradec-7-enoyl | cytosol | 3.1.1.4 | - | -
Phospholipase A2 (phosphatidylethanolamine, n-C16:0) (periplasm) | H2O + phosphatidylethanolamine dihexadecanoyl -> H+ + Palmitate + 1-Acyl-sn-glycero-3-phosphoethanolamine hexadecanoyl | cytosol | 3.1.1.4 | - | -
Phospholipase A2 (phosphatidylethanolamine, n-C16:1) (periplasm) | H2O + phosphatidylethanolamine dihexadec-9enoyl -> H+ + hexadecenoate + 1-Acyl-sn-glycero-3-phosphoethanolamine hexadec-9-enoyl | cytosol | 3.1.1.4 | - | -
Phospholipase A2 (phosphatidylethanolamine, n-C18:1) (periplasm) | H2O + phosphatidylethanolamine dioctadec-11-enoyl -> H+ + octadecenoate + L-2-Lysophosphatidylethanolamine | cytosol | 3.1.1.4 | - | -
Phospholipase A2 (phosphatidylglycerol, n-C12:0) (periplasm) | H2O + Phosphatidylglycerol didodecanoyl -> H+ + ddca + 1-Acyl-sn-glycero-3-phosphoglycerol dodecanoyl | cytosol | 3.1.1.4 | - | -
Phospholipase A2 (phosphatidylglycerol, n-C14:0) (periplasm) | H2O + Phosphatidylglycerol ditetradecanoyl -> H+ + Myristic acid + 1-Acyl-sn-glycero-3-phosphoglycerol tetradecanoyl | cytosol | 3.1.1.4 | - | -
Phospholipase A2 (phosphatidylglycerol, n-C14:1) (periplasm) | H2O + Phosphatidylglycerol ditetradec-7-enoyl -> H+ + tetradecenoate + 1-Acyl-sn-glycero-3-phosphoglycerol tetradec-7-enoyl | cytosol | 3.1.1.4 | - | -
Phospholipase A2 (phosphatidylglycerol, n-C16:0) (periplasm) | H2O + Phosphatidylglycerol dihexadecanoyl -> H+ + Palmitate + 1-Acyl-sn-glycero-3-phosphoglycerol hexadecanoyl | cytosol | 3.1.1.4 | - | -
Phospholipase A2 (phosphatidylglycerol, n-C16:1) (periplasm) | H2O + Phosphatidylglycerol dihexadec-9-enoyl -> H+ + hexadecenoate + 1-Acyl-sn-glycero-3-phosphoglycerol hexadec-9-enoyl | cytosol | 3.1.1.4 | - | -
Phospholipase A2 (phosphatidylglycerol, n-C18:0) (periplasm) | H2O + Phosphatidylglycerol dioctadecanoyl -> H+ + ocdca + 1-Acyl-sn-glycero-3-phosphoglycerol octadecanoyl | cytosol | 3.1.1.4 | - | -
Phospholipase A2 (phosphatidylglycerol, n-C18:1) (periplasm) | H2O + Phosphatidylglycerol dioctadec-11-enoyl -> H+ + octadecenoate + 1-Acyl-sn-glycero-3-phosphoglycerol octadec-11-enoyl | cytosol | 3.1.1.4 | - | -